One subsystem of CAG-269_sp944387495 (ParkinsonLab/Chicken_microbiome), a genome-scale metabolic model of an organism or community that the file does not name: 4 reactions and 3 genes.

reaction | equation | compartment | EC | gene rule | PMID
L-Aspartate-4-semialdehyde:NADP+ oxidoreductase (phosphorylating) | Phosphate + NADP + L-Aspartate4-semialdehyde <=> H+ + NADPH + 4-Phospho-L-aspartate | cytosol | 1.2.1.11 | k141_374_7591_6638 | -
LL-2,6-Diaminoheptanedioate 2-epimerase | LL-2,6-Diaminopimelate <=> meso-2,6-Diaminopimelate | cytosol | 5.1.1.7 | k141_478_3013_2168 | -
2,3,4,5-Tetrahydrodipicolinate:NAD+ oxidoreductase | H+ + NADH + (2S,4S)-4-Hydroxy-2,3,4,5-tetrahydrodipicolinate => H2O + NAD + tetrahydrodipicolinate | cytosol | 1.17.1.8, 1.3.1.26 | k141_288_779_1513 | -
2,3,4,5-Tetrahydrodipicolinate:NADP+ oxidoreductase | H+ + NADPH + (2S,4S)-4-Hydroxy-2,3,4,5-tetrahydrodipicolinate => H2O + NADP + tetrahydrodipicolinate | cytosol | 1.17.1.8, 1.3.1.26 | k141_288_779_1513 | -

Genes: k141_374_7591_6638, k141_478_3013_2168, k141_288_779_1513

Subsystem: L-lysine biosynthesis VI